Lactobacillus pentosus MP-10 (Tjmoutinho/Lactobacillus): Riboflavin metabolism
Organism: Lactiplantibacillus pentosus
8 reactions and 7 genes.
The model file names no subsystems; reactions are grouped by the subsystem or pathway that their identifiers have in BiGG, VMH, KEGG or MetaCyc, so a group may be only a fragment of its pathway.

1. D-ribulose 5-phosphate formate-lyase (L-3,4-dihydroxybutan-2-one 4-phosphate-forming), EC 4.1.99.12
   D-Ribulose5-phosphate → Formate + H+ + 3-4-dihydroxy-2-butanone4-phosphate  (cytosol)
   Genes: (1028490_._4_._peg_._1637 or 1028490_._4_._peg_._1640) and (1028490_._4_._peg_._1637 or 1028490_._4_._peg_._1640)

2. 5-amino-6-(D-ribitylamino)uracil butanedionetransferase, EC 2.5.1.78
   4--1-D-Ribitylamino-5-aminouracil + 3-4-dihydroxy-2-butanone4-phosphate ⇌ 2 H2O + Phosphate + H+ + 6-7-Dimethyl-8--1-D-ribityllumazine  (cytosol)
   Genes: 1028490_._4_._peg_._1641

3. 6,7-Dimethyl-8-(1-D-ribityl)lumazine:6,7-dimethyl-8-(1-D-ribityl)lumazine 2,3-butanediyltransferase, EC 2.5.1.9
   H+ + 2 6-7-Dimethyl-8--1-D-ribityllumazine → Riboflavin + 4--1-D-Ribitylamino-5-aminouracil  (cytosol)
   Genes: 1028490_._4_._peg_._1636

4. ATP:riboflavin 5'-phosphotransferase, EC 2.7.1.26
   ATP + Riboflavin ⇌ ADP + FMN + H+  (cytosol)
   Genes: (1028490_._4_._peg_._1068 or 1028490_._4_._peg_._2182) and (1028490_._4_._peg_._1068 or 1028490_._4_._peg_._2182)

5. ATP:FMN adenylyltransferase, EC 2.7.7.2
   ATP + FMN → PPi + FAD  (cytosol)
   Genes: (1028490_._4_._peg_._1068 or 1028490_._4_._peg_._2182) and (1028490_._4_._peg_._1068 or 1028490_._4_._peg_._2182)

6. GTP 7,8-8,9-dihydrolase (diphosphate-forming), EC 3.5.4.25
   3 H2O + GTP → PPi + Formate + 3 H+ + 2,5-Diamino-6-(5'-phosphoribosylamino)-4-pyrimidineone  (cytosol)
   Genes: 1028490_._4_._peg_._1637 or 1028490_._4_._peg_._1640

7. 2,5-Diamino-6-hydroxy-4-(5-phosphoribosylamino)-pyrimidine 2-aminohydrolase, EC 3.5.4.26
   H2O + H+ + 2,5-Diamino-6-(5'-phosphoribosylamino)-4-pyrimidineone → NH3 + 5-Amino-6--5-phosphoribosylaminouracil  (cytosol)
   Genes: 1028490_._4_._peg_._1635 and 1028490_._4_._peg_._1635

8. 5-amino-6-(5-phosphoribitylamino)uracil:NADP+ 1'-oxidoreductase, EC 1.1.1.193
   NADP + 5-Amino-6--5-phosphoribitylaminouracil ⇌ NADPH + H+ + 5-Amino-6--5-phosphoribosylaminouracil  (cytosol)
   Genes: 1028490_._4_._peg_._1635 or 1028490_._4_._peg_._1635

Genes: 1028490_._4_._peg_._1637, 1028490_._4_._peg_._1640, 1028490_._4_._peg_._1068, 1028490_._4_._peg_._2182, 1028490_._4_._peg_._1641, 1028490_._4_._peg_._1636, 1028490_._4_._peg_._1635